Porphyrin and chlorophyll metabolism in Lactobacillus acetotolerans
Subsystem of Lactobacillus acetotolerans strain UBA5347 (Tjmoutinho/Lactobacillus), a genome-scale metabolic model of Lactobacillus acetotolerans. It holds 24 reactions and 2 genes.
The model file names no subsystems; reactions are grouped by the subsystem or pathway that their identifiers have in BiGG, VMH, KEGG or MetaCyc, so a group may be only a fragment of its pathway.

reaction | equation | compartment | EC | gene rule | PMID
L-Glutamate:tRNA(Glu) ligase (AMP-forming) | ATP + L-Glutamate + tRNA-Glu → PPi + AMP + H+ + L-Glutamyl-tRNA-Glu | cytosol | 6.1.1.17, 6.1.1.24 | 1600_._20_._peg_._1267 or 1600_._20_._peg_._1268 | -
Nicotinate-nucleotide:dimethylbenzimidazole phospho-D-ribosyltransferase | Nicotinate ribonucleotide + Dimethylbenzimidazole → H+ + Niacin + alpha-Ribazole 5'-phosphate | cytosol | 2.4.2.21 | - | -
alpha-ribazole 5-phosphate phosphatase | H2O + alpha-Ribazole 5'-phosphate → Phosphate + alpha-Ribazole | cytosol | 3.1.3.73 | - | -
Adenosylcobalamin 5'-phosphate synthase | alpha-Ribazole + Adenosylcobinamide-GDP → H+ + GMP + Calomide | cytosol | 2.7.8.26 | - | -
cobyrinate:L-glutamine amido-ligase (ADP-forming) | 2 ADP + 2 Phosphate + 2 L-Glutamate + 2 H+ + Cob(II)yrinate diamide → 2 H2O + 2 ATP + 2 L-Glutamine + Cobyrinate | cytosol | 6.3.5.11 | - | -
precorrin-8X methylmutase | Cobyrinate → 2 H+ + Cobalt-precorrin 8 | cytosol | 5.4.1.2, 5.4.99.60 | - | -
sirohydrochlorin cobalt-lyase | 2 H+ + Cobalt-precorrin 2 → Co2+ + Sirohydrochlorin | cytosol | 4.99.1.3 | - | -
S-Adenosyl-L-methionine:uroporphyrin-III C-methyltransferase | Sirohydrochlorin + Fe2+ → 2 H+ + Siroheme | cytosol | 4.99.1.4 | - | -
protoheme ferro-lyase (protoporphyrin-forming) | Heme + 2 H+ → Protoporphyrin + Fe2+ | cytosol | 4.99.1.1 | - | -
Protoporphyrinogen-IX:oxygen oxidoreductase | 6 H2O + 2 Protoporphyrin → 3 O2 + 2 ProtoporphyrinogenIX | cytosol | 1.3.3.4 | - | -
Coproporphyrinogen:oxygen oxidoreductase(decarboxylating) | 2 H2O + 2 CO2 + ProtoporphyrinogenIX → O2 + 2 H+ + CoproporphyrinogenIII | cytosol | 1.3.3.3 | - | -
Uroporphyrinogen-III carboxy-lyase | 4 CO2 + CoproporphyrinogenIII → 4 H+ + UroporphyrinogenIII | cytosol | 4.1.1.37 | - | -
S-Adenosyl-L-methionine:uroporphyrin-III C-methyltransferase | 2 S-Adenosyl-L-methionine + UroporphyrinogenIII → 2 S-Adenosyl-homocysteine + H+ + Precorrin 2 | cytosol | 2.1.1.107 | - | -
cobalt-precorrin-4 methyltransferase | S-Adenosyl-homocysteine + H+ + Cobalt-precorrin 5 → S-Adenosyl-L-methionine + Cobalt-precorrin 4 | cytosol | 2.1.1.133 | - | -
precorrin-3B C17-methyltransferase | S-Adenosyl-homocysteine + Cobalt-precorrin 4 → S-Adenosyl-L-methionine + Cobalt-precorrin 3 | cytosol | 2.1.1.131 | - | -
S-Adenosyl-L-methionine:uroporphyrin-III C-methyltransferase | NAD + Precorrin 2 → NADH + 2 H+ + Sirohydrochlorin | cytosol | 1.3.1.76 | - | -
Fe(II):oxygen oxidoreductase | 2 H2O + 4 fe3 → O2 + 4 H+ + 4 Fe2+ | cytosol | 1.16.3.1 | - | -
ATP:cobinamide Cobeta-adenosyltransferase | ATP + H+ + Cobinamide → Triphosphate + Adenosyl cobinamide | cytosol | 2.5.1.17 | - | -
ATP:cob(I)yrinic acid-a,c-diamide Cobeta-adenosyltransferase | Triphosphate + Adenosyl cobyrinate diamide → ATP + H+ + Cob(I)yrinate diamide | cytosol | 2.5.1.17 | - | -
adenosylcobyric acid:(R)-1-aminopropan-2-ol ligase (ADP-forming) | ADP + Phosphate + H+ + Adenosyl cobinamide → ATP + 1-Aminopropan-2-ol + Adenosylcobyric acid | cytosol | 6.3.1.10 | - | -
adenosylcobyric acid synthase (glutamine-hydrolysing) | 4 ADP + 4 Phosphate + 4 L-Glutamate + 4 H+ + Adenosylcobyric acid → 4 H2O + 4 ATP + 4 L-Glutamine + Adenosyl cobyrinate diamide | cytosol | 6.3.5.10 | - | -
Adenosyl cobinamide kinase | ATP + Adenosyl cobinamide → ADP + H+ + Adenosyl cobinamide phosphate | cytosol | 2.7.1.156 | - | -
Adenosyl cobinamide phosphate guanyltransferase | GTP + Adenosyl cobinamide phosphate → PPi + H+ + Adenosylcobinamide-GDP | cytosol | 2.7.7.62 | - | -
precorrin-6A reductase | NADP + Cobalt-precorrin 6B → NADPH + H+ + Cobalt-precorrin 6 | cytosol | 1.3.1.54 | - | -